EMBL GEMs Mycobacterium komanii GPK 1020: Transport, Outer Membrane
Organism: Mycobacterium komanii GPK 1020
8 reactions.
The model file names no subsystems; reactions are grouped by the subsystem or pathway that their identifiers have in BiGG, VMH, KEGG or MetaCyc, so a group may be only a fragment of its pathway.

1. 3,4DHBZt2 (3_4DHBZt2)
   3,4-Dihydroxybenzoate [extracellular space] <-> 3,4-Dihydroxybenzoate [periplasm]

2. 3OXOADPt LPAREN ex RPAREN (3OXOADPt_ex)
   3-Oxoadipate [extracellular space] <-> 3-Oxoadipate [periplasm]

3. 4-Hydroxybenzoate transport (extracellular) (4HBZtex)
   4-Hydroxybenzoate [extracellular space] <-> 4-Hydroxybenzoate [periplasm]

4. CHOLS LPAREN ex RPAREN (CHOLS_ex)
   Choline sulfate [extracellular space] <-> Choline sulfate [periplasm]

5. Hexadecanoate transport via facilitated irreversible diffusion (extracellular to periplasm) (HDCAtexi)
   Hexadecanoate (n-C16:0) [extracellular space] -> Hexadecanoate (n-C16:0) [periplasm]

6. 4-hydroxyphenylacetate transport via diffusion (extracellular to periplasm) (HPAtex)
   4-Hydroxyphenylacetate [extracellular space] <-> 4-Hydroxyphenylacetate [periplasm]

7. Protoheme transport irreversible out via diffusion (periplasm to extracellular) (PHEMEtiex)
   Protoheme [periplasm] -> Protoheme [extracellular space]

8. Tetradecenoate transport via facilitated irreversible diffusion (extracellular to periplasm) (TTDCEAtexi)
   Tetradecenoate (n-C14:1) [extracellular space] -> Tetradecenoate (n-C14:1) [periplasm]